iRJ1321_auto (svooss/iSO1949_N_oceanica-GEM): Metabolism of cofactors and vitamins: Retinol metabolism
Organism: an organism or community that the file does not name
7 reactions and 34 genes.

1. carboxylesterase, EC 3.1.1.1
   Water + Retinyl palmitate ⇌ Proton + Hexadecanoic acid + Retinol  (cytoplasm)
   Genes: Naga_100033g26 or Naga_100247g4 or Naga_100008g128 or Naga_101744g1 or Naga_100019g38 or Naga_100041g29 or Naga_100233g6 or Naga_100331g4 or Naga_100065g28 or Naga_100598g1 or Naga_102309g1 or Naga_100140g1 or Naga_100016g85 or Naga_100007g17 or Naga_100003g118

2. all-trans-retinol dehydrogenase (nad+), EC 1.1.1.105
   Nicotinamide adenine dinucleotide + Retinol ⇌ Proton + Reduced nicotinamide adenine dinucleotide + Retinal  (cytoplasm)
   Genes: Naga_100159g6 or Naga_100431g4 or Naga_100218g8 or Naga_100229g6 or Naga_100334g1 or Naga_100105g17 or Naga_100135g12 or Naga_101215g1 or Naga_101394g1 or Naga_100002g151 or Naga_100556g1

3. retinal dehydrogenase, EC 1.2.1.36
   Water + Nicotinamide adenine dinucleotide + Retinal ⇌ 2 Proton + Reduced nicotinamide adenine dinucleotide + Retinoate  (cytoplasm)
   Genes: Naga_100048g7 or Naga_102301g1 or Naga_100963g2 or Naga_100154g13 or Naga_101241g2

4. nadp-retinol dehydrogenase, EC 1.1.1.300
   Nicotinamide adenine dinucleotide phosphate + Retinol ⇌ Proton + Reduced nicotinamide adenine dinucleotide phosphate + Retinal  (chloroplast)
   Genes: Naga_100237g3

5. all-trans-retinol 13,14-reductase, EC 1.3.99.23
   Proton + Reduced nicotinamide adenine dinucleotide phosphate + Retinol → Nicotinamide adenine dinucleotide phosphate + 13,14-Dihydroretinol  (chloroplast)
   Genes: Naga_100123g5

6. retinal dehydrogenase, EC 1.2.1.36
   Water + Nicotinamide adenine dinucleotide + Retinal ⇌ 2 Proton + Reduced nicotinamide adenine dinucleotide + Retinoate  (chloroplast)
   Genes: Naga_100048g7 or Naga_102301g1 or Naga_100963g2 or Naga_100154g13 or Naga_101241g2

7. beta-carotene 15,15'-monooxygenase, EC 1.14.99.36
   Oxygen + beta-Carotene → 2 Retinal  (chloroplast)
   Genes: Naga_100022g32

Genes: Naga_100033g26, Naga_100247g4, Naga_100008g128, Naga_101744g1, Naga_100019g38, Naga_100041g29, Naga_100233g6, Naga_100331g4, Naga_100065g28, Naga_100598g1, Naga_102309g1, Naga_100140g1, Naga_100016g85, Naga_100007g17, Naga_100003g118, Naga_100159g6, Naga_100431g4, Naga_100218g8, Naga_100229g6, Naga_100334g1, Naga_100105g17, Naga_100135g12, Naga_101215g1, Naga_101394g1, Naga_100002g151, Naga_100556g1, Naga_100237g3, Naga_100048g7, Naga_102301g1, Naga_100963g2, Naga_100154g13, Naga_101241g2, Naga_100022g32, Naga_100123g5